Cardiolipin Biosynthesis CL(i-15:0/i-17:0/i-18:0/20:0) (SMP0459535)

Organism: Homo sapiens
Category: Metabolite Pathway / Metabolic

Summary
Cardiolipin (CL) is an important component of the inner mitochondrial membrane where it constitutes about 20% of the total lipid composition. It is essential for the optimal function of numerous enzymes that are involved in mitochondrial energy metabolism (Wikipedia). Cardiolipin biosynthesis occurs mainly in the mitochondria, but there also exists an alternative synthesis route for CDP-diacylglycerol that takes place in the endoplasmic reticulum. This second route may supplement this pathway. All membrane-localized enzymes are coloured dark green in the image. First, dihydroxyacetone phosphate (or glycerone phosphate) from glycolysis is used by the cytosolic enzyme glycerol-3-phosphate dehydrogenase [NAD(+)] to synthesize sn-glycerol 3-phosphate. Second, the mitochondrial outer membrane enzyme glycerol-3-phosphate acyltransferase esterifies an acyl-group to the sn-1 position of sn-glycerol 3-phosphate to form 1-acyl-sn-glycerol 3-phosphate (lysophosphatidic acid or LPA). Third, the enzyme 1-acyl-sn-glycerol-3-phosphate acyltransferase converts LPA into phosphatidic acid (PA or 1,2-diacyl-sn-glycerol 3-phosphate) by esterifying an acyl-group to the sn-2 position of the glycerol backbone. PA is then transferred to the inner mitochondrial membrane to continue cardiolipin synthesis. Fourth, magnesium-dependent phosphatidate cytidylyltransferase catalyzes the conversion of PA into CDP-diacylglycerol. Fifth, CDP-diacylglycerol--glycerol-3-phosphate 3-phosphatidyltransferase synthesizes phosphatidylglycerophosphate (PGP). Sixth, phosphatidylglycerophosphatase and protein-tyrosine phosphatase dephosphorylates PGP to form phosphatidylglycerol (PG). Last, cardiolipin synthase catalyzes the synthesis of cardiolipin by transferring a phosphatidyl group from a second CDP-diacylglycerol to PG. It requires a divalent metal cation cofactor.

Proteins
Glycerol-3-phosphate dehydrogenase [NAD(+)], cytoplasmic (GPD1, P21695); 1-Acyl-sn-glycerol-3-phosphate acyltransferase epsilon (AGPAT5, Q9NUQ2); Phosphatidate cytidylyltransferase 2 (CDS2, O95674); CDP-diacylglycerol--glycerol-3-phosphate 3-phosphatidyltransferase, mitochondrial (PGS1, Q32NB8); Phosphatidylglycerophosphatase and protein-tyrosine phosphatase 1 (PTPMT1, Q8WUK0); Cardiolipin synthase (CRLS1, Q9UJA2); Glycerol-3-phosphate acyltransferase

Genes in the diagram
GPAM

Metabolites
CDP-DG(i-15:0/i-17:0); Coenzyme A; Cytidine monophosphate; Cytidine triphosphate; Dihydroxyacetone phosphate; Glycerol 3-phosphate; Hydrogen Ion; Isoheptadecanoyl-CoA; Isopentadecanoyl-CoA; LysoPA(i-15:0/0:0); NAD; NADH; PA(i-15:0/i-17:0); PG(16:0/16:0); Phosphate; Pyrophosphate; Water

Reactions among these elements
1. Dihydroxyacetone phosphate + NADH => Glycerol 3-phosphate + NAD; catalyst: Glycerol-3-phosphate dehydrogenase [NAD(+)], cytoplasmic (GPD1)
2. Isopentadecanoyl-CoA + Glycerol 3-phosphate => Coenzyme A + LysoPA(i-15:0/0:0); catalyst: Glycerol-3-phosphate acyltransferase

References
PMID 16678169, PMID 21173190, PMID 22409430, PMID 18238778, PMID 16460752, PMID 24549054, PMID 7772607, PMID 14702039, PMID 17974005